SRR9206140.asm1 (Gibbons-Lab/2021_microbiome_course_data): Alginate biosynthesis
Organism: an organism or community that the file does not name
4 reactions and 2 genes.
The model file names no subsystems; reactions are grouped by the subsystem or pathway that their identifiers have in BiGG, VMH, KEGG or MetaCyc, so a group may be only a fragment of its pathway.

- GDP-D-mannose + H2O + 2 NAD+ -> GDP D mannuronate + 3 H+ + 2 NADH in the cytosol. GDP mannose 6 dehydrogenase, encoded by k141_131_96.
- 5 GDP D mannuronate [cytosol] + H2O [cytosol] -> 5 GDP [cytosol] + 5 H+ [periplasm] + Prealginate KT2440 beta 1 4 linked copolymers of beta D mannuronic acid 5 units [periplasm]. Prealginate biosynthesis from KT2440, no gene assigned.
- 5 Acetyl-CoA [cytosol] + Prealginate KT2440 beta 1 4 linked copolymers of beta D mannuronic acid 5 units [periplasm] -> Alginate 5 units of D mannuronate completelly acetylated [periplasm] + 5 CoA [cytosol]. O Acetylation of Alginate  5 units   acetyl coa dependent, encoded by k141_26_9.
- Alginate 5 units of D mannuronate completelly acetylated [periplasm] -> Alginate 5 units of D mannuronate completelly acetylated [extracellular space]. Alginate secretion  AlgE dependent, no gene assigned.

Genes: k141_26_9, k141_131_96